Path2Models BMID000000140832: Biosynthesis of vancomycin group antibiotics
Organism: Dinoroseobacter shibae (strain DFL 12)
1 reaction and 1 gene.
The model assigns no subsystems; reactions are grouped by the KEGG pathway of their KEGG reaction, so a group may be only a fragment of its pathway. Arrows are two-way because the pipeline did not curate directions.

1. dTDPglucose 4,6-hydro-lyase (MNXR5009_i), EC 4.2.1.46
   H2O + dTDP-4-dehydro-6-deoxy-alpha-D-glucose ⇌ dTDP-alpha-D-glucose  (intracellular)
   Genes: Dshi_4115